One subsystem of filtered-Reactions.tbl (DriesClose/Validation-PaRMMoSaHN), a genome-scale metabolic model of an organism or community that the file does not name: 30 reactions and 17 genes.

reaction | equation | compartment | EC | gene rule | PMID
ATP:acetate phosphotransferase | ATP + Acetate <-> ADP + Acetylphosphate | cytosol | 2.7.2.1 | HFBJIN_06555 | -
2-phospho-D-glycerate hydro-lyase (phosphoenolpyruvate-forming) | 2-Phospho-D-glycerate <-> H2O + Phosphoenolpyruvate | cytosol | 4.2.1.11 | HFBJIN_03275 or HFBJIN_14035 | -
ATP:pyruvate 2-O-phosphotransferase | H+ + ADP + Phosphoenolpyruvate -> Pyruvate + ATP | cytosol | 2.7.1.40 | HFBJIN_02740 or HFBJIN_24670 | -
(S)-Lactate:NAD+ oxidoreductase | NAD + L-Lactate <-> H+ + Pyruvate + NADH | cytosol | 1.1.1.27 | HFBJIN_05510 or HFBJIN_14420 or HFBJIN_20700 or HFBJIN_25060 | -
GTP:pyruvate 2-O-phosphotransferase | H+ + Phosphoenolpyruvate + GDP -> Pyruvate + GTP | cytosol | 2.7.1.40 | HFBJIN_02740 or HFBJIN_24670 | -
CTP:pyruvate 2-O-phosphotransferase | H+ + Phosphoenolpyruvate + CDP -> Pyruvate + CTP | cytosol | 2.7.1.40 | HFBJIN_02740 or HFBJIN_24670 | -
UTP:pyruvate 2-O-phosphotransferase | H+ + UDP + Phosphoenolpyruvate -> Pyruvate + UTP | cytosol | 2.7.1.40 | HFBJIN_02740 or HFBJIN_24670 | -
ITP:pyruvate 2-O-phosphotransferase | H+ + Phosphoenolpyruvate + IDP -> Pyruvate + ITP | cytosol | 2.7.1.40 | HFBJIN_02740 or HFBJIN_24670 | -
dATP:pyruvate 2-O-phosphotransferase | H+ + Phosphoenolpyruvate + dADP -> Pyruvate + dATP | cytosol | 2.7.1.40 | HFBJIN_02740 or HFBJIN_24670 | -
dGTP:pyruvate 2-O-phosphotransferase | H+ + Phosphoenolpyruvate + dGDP -> Pyruvate + dGTP | cytosol | 2.7.1.40 | HFBJIN_02740 or HFBJIN_24670 | -
NTP:pyruvate O2-phosphotransferase | H+ + Phosphoenolpyruvate + NDP -> Pyruvate + NTP | cytosol | 2.7.1.40 | HFBJIN_02740 or HFBJIN_24670 | -
D-glucose-6-phosphate aldose-ketose-isomerase | D-glucose-6-phosphate <-> D-fructose-6-phosphate | cytosol | 5.3.1.9 | HFBJIN_01820 | -
D-Fructose 6-phosphate:D-glyceraldehyde-3-phosphate glycolaldehyde transferase | D-fructose-6-phosphate + Glyceraldehyde3-phosphate <-> D-Xylulose5-phosphate + D-Erythrose4-phosphate | cytosol | 2.2.1.1 | HFBJIN_12430 or HFBJIN_22695 or HFBJIN_23575 | -
Sedoheptulose-7-phosphate:D-glyceraldehyde-3-phosphate glycolaldehyde transferase | Glyceraldehyde3-phosphate + Sedoheptulose7-phosphate <-> ribose-5-phosphate + D-Xylulose5-phosphate | cytosol | 2.2.1.1 | HFBJIN_12430 or HFBJIN_22695 or HFBJIN_23575 | -
sedoheptulose-7-phosphate:D-glyceraldehyde-3-phosphate glycolaldehydetransferase | ribose-5-phosphate + Aminofructose 6-phosphate <-> Sedoheptulose7-phosphate + Iminoerythrose 4-phosphate | cytosol | 2.2.1.1 | HFBJIN_12430 or HFBJIN_22695 or HFBJIN_23575 | -
D-Sedoheptulose-7-phosphate:thiamin diphosphate glycolaldehydetransferase | TPP + Sedoheptulose7-phosphate <-> ribose-5-phosphate + 2-(1,2-Dihydroxyethyl)-TPP | cytosol | 2.2.1.1 | HFBJIN_12430 or HFBJIN_22695 or HFBJIN_23575 | -
D-xylulose-5-phosphate:thiamin diphosphate glycolaldehydetransferase | TPP + D-Xylulose5-phosphate <-> Glyceraldehyde3-phosphate + 2-(1,2-Dihydroxyethyl)-TPP | cytosol | 2.2.1.1 | HFBJIN_12430 or HFBJIN_22695 or HFBJIN_23575 | -
D-Glyceraldehyde-3-phosphate:NAD+ oxidoreductase(phosphorylating) | Phosphate + NAD + Glyceraldehyde3-phosphate <-> H+ + NADH + 1,3-Bisphospho-D-glycerate | cytosol | 1.2.1.12 | HFBJIN_03250 | -
ATP:3-phospho-D-glycerate 1-phosphotransferase | ATP + 3-Phosphoglycerate <-> ADP + 1,3-Bisphospho-D-glycerate | cytosol | 2.7.2.3 | HFBJIN_03255 | -
Sedoheptulose-7-phosphate:D-glyceraldehyde-3-phosphate glycolaldehyde transferase | Glyceraldehyde3-phosphate + Sedoheptulose7-phosphate <-> D-Xylulose5-phosphate + alpha-D-Ribose 5-phosphate | cytosol | 2.2.1.1 | HFBJIN_12430 or HFBJIN_22695 or HFBJIN_23575 | -
beta-D-Fructose 6-phosphate:D-glyceraldehyde-3-phosphate glycolaldehyde transferase | Glyceraldehyde3-phosphate + 6-O-phosphonato-beta-D-fructofuranose <-> D-Xylulose5-phosphate + D-Erythrose4-phosphate | cytosol | 2.2.1.1 | HFBJIN_12430 or HFBJIN_22695 or HFBJIN_23575 | -
sedoheptulose-7-phosphate:D-glyceraldehyde-3-phosphate glycolaldehydetransferase | Aminofructose 6-phosphate + alpha-D-Ribose 5-phosphate <-> Sedoheptulose7-phosphate + Iminoerythrose 4-phosphate | cytosol | 2.2.1.1 | HFBJIN_12430 or HFBJIN_22695 or HFBJIN_23575 | -
D-Sedoheptulose-7-phosphate:thiamin diphosphate glycolaldehydetransferase | TPP + Sedoheptulose7-phosphate <-> 2-(1,2-Dihydroxyethyl)-TPP + alpha-D-Ribose 5-phosphate | cytosol | 2.2.1.1 | HFBJIN_12430 or HFBJIN_22695 or HFBJIN_23575 | -
beta-D-Glucose 6-phosphate ketol-isomerase | beta-D-Glucose 6-phosphate <-> D-fructose-6-phosphate | cytosol | 5.3.1.9 | HFBJIN_01820 | -
2,3-bisphospho-D-glycerate 2-phosphohydrolase | H2O + DPG -> Phosphate + 2 H+ + 3-Phosphoglycerate | cytosol | 5.4.2.11, 3.1.3.13 | HFBJIN_09090 | -
2-Phospho-D-glycerate 2,3-phosphomutase | 2-Phospho-D-glycerate <-> 3-Phosphoglycerate | cytosol | 5.4.2.12 | HFBJIN_03265 or HFBJIN_09090 | -
alpha-D-Glucose 6-phosphate ketol-isomerase | D-glucose-6-phosphate <-> beta-D-Glucose 6-phosphate | cytosol | 5.3.1.9 | HFBJIN_01820 | -
3-Mercaptolactate:NAD+ oxidoreductase | NAD + 3-Mercaptolactate <-> H+ + NADH + Mercaptopyruvate | cytosol | 1.1.1.27 | HFBJIN_05510 or HFBJIN_14420 or HFBJIN_20700 or HFBJIN_25060 | -
3-Phospho-D-erythronate hydro-lyase | 3-Phospho-D-erythronate <-> H2O + Phosphoenol-4-deoxy-3-tetrulosonate | cytosol | 4.2.1.11 | HFBJIN_03275 or HFBJIN_14035 | -
alpha-D-Glucose 6-phosphate ketol-isomerase | 6-O-phosphonato-alpha-D-glucopyranose <-> 6-O-phosphonato-beta-D-fructofuranose | cytosol | 5.3.1.9 | HFBJIN_01820 | -

Genes: HFBJIN_02740, HFBJIN_24670, HFBJIN_06555, HFBJIN_03275, HFBJIN_14035, HFBJIN_05510, HFBJIN_14420, HFBJIN_20700, HFBJIN_25060, HFBJIN_01820, HFBJIN_03250, HFBJIN_12430, HFBJIN_22695, HFBJIN_23575, HFBJIN_03255, HFBJIN_09090, HFBJIN_03265

Subsystem: BIFIDOSHUNT2